AGORA2 Campylobacter concisus 13826: Terpenoid backbone biosynthesis
Organism: Campylobacter concisus 13826
15 reactions and 9 genes.

1. 1-deoxy-D-xylulose 5-phosphate synthase, EC 4.1.3.37
   Glyceraldehyde 3-phosphate + H+ + Pyruvate → CO2 + 1-deoxy-D-xylulose 5-phosphate  (cytosol)
   Genes: 360104.9.606.peg

2. 1-deoxy-D-xylulose reductoisomerase, reversible, EC 1.1.1.267
   1-deoxy-D-xylulose 5-phosphate + H+ + NADPH ⇌ 2-C-methyl-D-erythritol 4-phosphate + NADP+  (cytosol)
   Genes: 6666666.58931.peg.1490

3. 2-C-methyl-D-erythritol 4-phosphate cytidylyltransferase, EC 2.7.7.60
   2-C-methyl-D-erythritol 4-phosphate + CTP + H+ → 4-(cytidine 5-diphospho)-2-C-methyl-D-erythritol + Diphosphate  (cytosol)
   Genes: 6666666.58931.peg.734

4. 4-(cytidine 5-diphospho)-2-C-methyl-D-erythritol kinase, EC 2.7.1.148
   4-(cytidine 5-diphospho)-2-C-methyl-D-erythritol + ATP → 2-phospho-4-(cytidine 5-diphospho)-2-C-methyl-D-erythritol + ADP + H+  (cytosol)
   Genes: 6666666.58931.peg.1268

5. 2-C-methyl-D-erythritol 2,4-cyclodiphosphate synthase, EC 4.6.1.12
   2-phospho-4-(cytidine 5-diphospho)-2-C-methyl-D-erythritol → 2-C-methyl-D-erythritol 2,4-cyclodiphosphate + CMP  (cytosol)
   Genes: 6666666.58931.peg.734

6. 2C-methyl-D-erythritol 2,4 cyclodiphosphate dehydratase, EC 1.17.7.1
   2-C-methyl-D-erythritol 2,4-cyclodiphosphate + NADH → 1-hydroxy-2-methyl-2-(E)-butenyl 4-diphosphate + H2O + NAD+  (cytosol)
   Genes: 6666666.58931.peg.777

7. 1-hydroxy-2-methyl-2-(E)-butenyl 4-diphosphate reductase (dmpp), EC 1.17.1.2
   1-hydroxy-2-methyl-2-(E)-butenyl 4-diphosphate + H+ + NADH → Dimethylallyl diphosphate + H2O + NAD+  (cytosol)
   Genes: 6666666.58931.peg.594

8. 4-hydroxy-3-methylbut-2-enyl diphosphate reductase (NADP), reversible, EC 1.17.1.2
   1-hydroxy-2-methyl-2-(E)-butenyl 4-diphosphate + H+ + NADPH ⇌ Dimethylallyl diphosphate + H2O + NADP+  (cytosol)
   Genes: 6666666.58931.peg.594

9. 1-hydroxy-2-methyl-2-(E)-butenyl 4-diphosphate reductase (ipdp), EC 1.17.1.2
   1-hydroxy-2-methyl-2-(E)-butenyl 4-diphosphate + H+ + NADH → H2O + Isopentenyl diphosphate + NAD+  (cytosol)
   Genes: 6666666.58931.peg.594

10. geranylgeranyltranstransferase, EC 2.5.1.81
   2-trans,6-trans,10-trans-geranylgeranyl diphosphate(3-) + Isopentenyl diphosphate → all-trans-Pentaprenyl diphosphate + Diphosphate  (cytosol)
   Genes: 6666666.58931.peg.1942 or 6666666.58931.peg.879

11. trans-pentaprenyltranstransferase, EC 2.5.1.90
   Isopentenyl diphosphate + all-trans-Pentaprenyl diphosphate → all-trans-Hexaprenyl diphosphate + Diphosphate  (cytosol)
   Genes: 6666666.58931.peg.1942 or 6666666.58931.peg.879

12. trans-hexaprenyltranstransferase, EC 2.5.1.30
   all-trans-Hexaprenyl diphosphate + Isopentenyl diphosphate → all-trans-Heptaprenyl diphosphate + Diphosphate  (cytosol)
   Genes: 6666666.58931.peg.1942 or 6666666.58931.peg.879

13. all-trans-Heptaprenyltransferase, EC 2.5.1.90
   all-trans-Heptaprenyl diphosphate + Isopentenyl diphosphate → all-trans-Octaprenyl diphosphate + Diphosphate  (cytosol)
   Genes: 6666666.58931.peg.1942 or 6666666.58931.peg.879

14. di-trans,poly-cis-Decaprenyl-diphosphate:isopentenyl-diphosphate, EC 2.5.1.31
   7 Isopentenyl diphosphate + trans,trans,cis-Geranylgeranyl diphosphate → 7 Diphosphate + Undecaprenyl diphosphate  (cytosol)
   Genes: 6666666.58931.peg.762

15. isopentenyl-diphosphateNAD(P)+ oxidoreductase, EC 1.17.1.2
   1-hydroxy-2-methyl-2-(E)-butenyl 4-diphosphate + H+ + NADPH → H2O + Isopentenyl diphosphate + NADP+  (cytosol)
   Genes: 6666666.58931.peg.594

Genes: 6666666.58931.peg.1268, 6666666.58931.peg.594, 6666666.58931.peg.1490, 360104.9.606.peg, 6666666.58931.peg.1942, 6666666.58931.peg.879, 6666666.58931.peg.762, 6666666.58931.peg.777, 6666666.58931.peg.734